KBase model GCF_000238215.1: Streptomycin biosynthesis
Organism: Tannerella forsythia 92A2
6 reactions and 6 genes.
The model file names no subsystems; reactions are grouped by the subsystem or pathway that their identifiers have in BiGG, VMH, KEGG or MetaCyc, so a group may be only a fragment of its pathway.

reaction | equation | compartment | EC | gene rule | PMID
rxn00879_c0: myo-Inositol:NAD+ 2-oxidoreductase | NAD + L-Inositol <-> NADH + H+ + 2-Inosose | cytosol | 1.1.1.18 | BFO_RS07830 | -
rxn01675_c0: dTTP:alpha-D-glucose-1-phosphate thymidylyltransferase | Glucose-1-phosphate + TTP <-> PPi + dTDPglucose | cytosol | 2.7.7.24 | rfbA [BFO_RS01410] | -
rxn01997_c0: dTDPglucose 4,6-hydro-lyase | dTDPglucose -> H2O + dTDP-4-oxo-6-deoxy-D-glucose | cytosol | 4.2.1.46 | rfbB [BFO_RS09280] | -
rxn02000_c0: dTDP-4-dehydro-6-deoxy-D-glucose 3,5-epimerase | dTDP-4-oxo-6-deoxy-D-glucose <-> dTDP-4-oxo-L-rhamnose | cytosol | 5.1.3.13 | rfbC [BFO_RS09275] | -
rxn02003_c0: dTDP-6-deoxy-L-mannose:NADP+ 4-oxidoreductase | NADP + dTDP-rhamnose <-> NADPH + H+ + dTDP-4-oxo-L-rhamnose | cytosol | 1.1.1.133 | rfbD [BFO_RS02965] | -
rxn00216_c0: ATP:D-glucose 6-phosphotransferase | ATP + D-Glucose <-> ADP + H+ + D-glucose-6-phosphate | cytosol | 2.7.1.1, 2.7.1.2 | BFO_RS04335 | -